Carbon metabolism - Janthinobacterium rivuli
KEGG pathway jri01200
Organism: Janthinobacterium rivuli (Prokaryotes > Bacteria > Betaproteobacteria > Janthinobacterium)
Derived from the reference map by orthology, which does not show that the pathway is active here.
Class: Pathway map

Carbon metabolism is the most basic aspect of life. This map presents an overall view of central carbon metabolism, where the number of carbons is shown for each compound denoted by a circle, excluding a cofactor (CoA, CoM, THF, or THMPT) that is replaced by an asterisk. The map contains carbon utilization pathways of glycolysis (map00010), pentose phosphate pathway (map00030), and citrate cycle (map00020), and six known carbon fixation pathways (map00710 and map00720) as well as some pathways of methane metabolism (map00680). The six carbon fixation pathways are: (1) reductive pentose phosphate cycle (Calvin cycle) in plants and cyanobacteria that perform oxygenic photosynthesis, (2) reductive citrate cycle in photosynthetic green sulfur bacteria and some chemolithoautotrophs, (3) 3-hydroxypropionate bi-cycle in photosynthetic green nonsulfur bacteria, two variants of 4-hydroxybutyrate pathways in Crenarchaeota called (4) hydroxypropionate-hydroxybutyrate cycle and (5) dicarboxylate-hydroxybutyrate cycle, and (6) reductive acetyl-CoA pathway in methanogenic bacteria.

Glycolysis (Embden-Meyerhof pathway), glucose => pyruvate (module M00001, complete in this genome)
1. alpha-D-Glucose => alpha-D-Glucose 6-phosphate. ATP + alpha-D-Glucose <=> ADP + alpha-D-Glucose 6-phosphate (R01786, EC 2.7.1.2). Catalysed by glucokinase: P9875_06725, P9875_13120.
2. alpha-D-Glucose 6-phosphate <=> D-Fructose 6-phosphate (R13199, EC 5.3.1.9). Catalysed by glucose-6-phosphate isomerase: pgi (P9875_23545).
3. D-Fructose 6-phosphate => D-Fructose 1,6-bisphosphate. ATP + D-Fructose 6-phosphate <=> ADP + D-Fructose 1,6-bisphosphate (R00756, EC 2.7.1.11). Catalysed by ATP-dependent phosphofructokinase / diphosphate-dependent phosphofructokinase: P9875_27390.
4. D-Fructose 1,6-bisphosphate <=> Glycerone phosphate + D-Glyceraldehyde 3-phosphate (R01068, EC 4.1.2.13). Catalysed by fructose-bisphosphate aldolase, class II: fba (P9875_27270).
5. Glycerone phosphate <=> D-Glyceraldehyde 3-phosphate. D-Glyceraldehyde 3-phosphate <=> Glycerone phosphate (R01015, EC 5.3.1.1). Catalysed by triosephosphate isomerase (TIM): tpiA (P9875_21410).
6. D-Glyceraldehyde 3-phosphate <=> 3-Phospho-D-glyceroyl phosphate. D-Glyceraldehyde 3-phosphate + Orthophosphate + NAD+ <=> 3-Phospho-D-glyceroyl phosphate + NADH + H+ (R01061, EC 1.2.1.12). Catalysed by glyceraldehyde 3-phosphate dehydrogenase (phosphorylating): gap (P9875_06640), gap (P9875_17280).
7. 3-Phospho-D-glyceroyl phosphate <=> 3-Phospho-D-glycerate. ATP + 3-Phospho-D-glycerate <=> ADP + 3-Phospho-D-glyceroyl phosphate (R01512, EC 2.7.2.3). Catalysed by phosphoglycerate kinase: P9875_27280.
8. 3-Phospho-D-glycerate <=> 2-Phospho-D-glycerate. 2-Phospho-D-glycerate <=> 3-Phospho-D-glycerate (R01518, EC 5.4.2.11). Catalysed by 2,3-bisphosphoglycerate-dependent phosphoglycerate mutase: gpmA (P9875_02595); 2,3-bisphosphoglycerate-dependent phosphoglycerate mutase: P9875_05035.
9. 2-Phospho-D-glycerate <=> Phosphoenolpyruvate. 2-Phospho-D-glycerate <=> Phosphoenolpyruvate + H2O (R00658, EC 4.2.1.11). Catalysed by enolase 1/2/3: eno (P9875_23210).
10. Phosphoenolpyruvate => Pyruvate. ATP + Pyruvate <=> ADP + Phosphoenolpyruvate (R00200, EC 2.7.1.40). Catalysed by pyruvate kinase: pyk (P9875_17275), pyk (P9875_27275).

Citrate cycle (TCA cycle, Krebs cycle) (module M00009, complete in this genome)
1. Acetyl-CoA + Oxaloacetate <=> Citrate. Citrate + CoA <=> Acetyl-CoA + H2O + Oxaloacetate (R00351, EC 2.3.3.1, 2.3.3.5). Catalysed by citrate synthase: P9875_15940, gltA (P9875_22115); 2-methylcitrate synthase: prpC (P9875_19175).
2. Citrate => Isocitrate. Citrate <=> cis-Aconitate + H2O (R01325, EC 4.2.1.3). Catalysed by aconitate hydratase: acnA (P9875_22165). Then: Isocitrate <=> cis-Aconitate + H2O (R01900, EC 4.2.1.3). Catalysed by aconitate hydratase: acnA. Alternatively: Citrate <=> Isocitrate (R01324, EC 4.2.1.3). Catalysed by aconitate hydratase: acnA.
3. Isocitrate => 2-Oxoglutarate. Isocitrate + NADP+ <=> Oxalosuccinate + NADPH + H+ (R01899, EC 1.1.1.42). Catalysed by isocitrate dehydrogenase: icd (P9875_08750), P9875_17615. Then: Oxalosuccinate <=> 2-Oxoglutarate + CO2 (R00268, EC 1.1.1.42). Catalysed by isocitrate dehydrogenase: icd, P9875_17615. Alternatively: Isocitrate + NADP+ <=> 2-Oxoglutarate + CO2 + NADPH + H+ (R00267, EC 1.1.1.42). Catalysed by isocitrate dehydrogenase: icd, P9875_17615.
4. 2-Oxoglutarate + Enzyme N6-(lipoyl)lysine => [Dihydrolipoyllysine-residue succinyltransferase] S-succinyldihydrolipoyllysine. 2-Oxoglutarate + Thiamin diphosphate <=> 3-Carboxy-1-hydroxypropyl-ThPP + CO2 (R00621, EC 1.2.4.2). Catalysed by 2-oxoglutarate dehydrogenase E1 component: P9875_22095. Then: 3-Carboxy-1-hydroxypropyl-ThPP + Enzyme N6-(lipoyl)lysine <=> [Dihydrolipoyllysine-residue succinyltransferase] S-succinyldihydrolipoyllysine + Thiamin diphosphate (R03316, EC 1.2.4.2). Catalysed by 2-oxoglutarate dehydrogenase E1 component: P9875_22095. Alternatively: 2-Oxoglutarate + Enzyme N6-(lipoyl)lysine <=> [Dihydrolipoyllysine-residue succinyltransferase] S-succinyldihydrolipoyllysine + CO2 (R01700, EC 1.2.4.2). Catalysed by 2-oxoglutarate dehydrogenase E1 component: P9875_22095.
5. [Dihydrolipoyllysine-residue succinyltransferase] S-succinyldihydrolipoyllysine => Succinyl-CoA + Enzyme N6-(dihydrolipoyl)lysine. Succinyl-CoA + Enzyme N6-(dihydrolipoyl)lysine <=> CoA + [Dihydrolipoyllysine-residue succinyltransferase] S-succinyldihydrolipoyllysine (R02570, EC 2.3.1.61). Catalysed by 2-oxoglutarate dehydrogenase E2 component (dihydrolipoamide succinyltransferase): odhB (P9875_22090).
6. Enzyme N6-(dihydrolipoyl)lysine => Enzyme N6-(lipoyl)lysine. Enzyme N6-(dihydrolipoyl)lysine + NAD+ <=> Enzyme N6-(lipoyl)lysine + NADH + H+ (R07618, EC 1.8.1.4). Catalysed by dihydrolipoyl dehydrogenase: P9875_00485, lpdA (P9875_22080), lpdA (P9875_24555).
7. Succinyl-CoA <=> Succinate. ATP + Succinate + CoA <=> ADP + Orthophosphate + Succinyl-CoA (R00405, EC 6.2.1.5). Catalysed by succinyl-CoA synthetase alpha subunit: sucD (P9875_27340); succinyl-CoA synthetase beta subunit: sucC (P9875_27345). Alternatively: Succinyl-CoA + Acetate <=> Acetyl-CoA + Succinate (R10343, EC 2.8.3.18). Catalysed by succinyl-CoA:acetate CoA-transferase: P9875_22190.
8. Succinate <=> Fumarate. Quinone + Succinate <=> Hydroquinone + Fumarate (R02164, EC 1.3.5.1). Catalysed by succinate dehydrogenase flavoprotein subunit: sdhA (P9875_22130); succinate dehydrogenase iron-sulfur subunit: P9875_22125; succinate dehydrogenase cytochrome b subunit: sdhC (P9875_22140); succinate dehydrogenase membrane anchor subunit: sdhD (P9875_22135).
9. Fumarate <=> (S)-Malate. (S)-Malate <=> Fumarate + H2O (R01082, EC 4.2.1.2). Catalysed by fumarate hydratase, class I: P9875_06840; fumarate hydratase, class II: fumC (P9875_07500).
10. (S)-Malate => Oxaloacetate. (S)-Malate + NAD+ <=> Oxaloacetate + NADH + H+ (R00342, EC 1.1.1.37). Catalysed by malate dehydrogenase: P9875_22150. Alternatively: (S)-Malate + Quinone <=> Oxaloacetate + Hydroquinone (R00361, EC 1.1.5.4). Catalysed by malate dehydrogenase (quinone): mqo (P9875_26335).

Methylcitrate cycle (module M00982, complete in this genome)
1. Oxaloacetate + Propanoyl-CoA <=> 2-Methylcitrate. 2-Methylcitrate + CoA <=> Propanoyl-CoA + Oxaloacetate + H2O (R00931, EC 2.3.3.5). Catalysed by 2-methylcitrate synthase: prpC.
2. 2-Methylcitrate => 2-Methyl-trans-aconitate. 2-Methylcitrate <=> 2-Methyl-trans-aconitate + H2O (R11263, EC 4.2.1.117). Catalysed by 2-methylcitrate dehydratase (2-methyl-trans-aconitate forming): acnD (P9875_19170).
3. 2-Methyl-trans-aconitate <=> (Z)-But-2-ene-1,2,3-tricarboxylate (R11264, EC 5.3.3.-). Catalysed by 2-methylaconitate isomerase: prpF (P9875_19165).
4. (Z)-But-2-ene-1,2,3-tricarboxylate <=> (2S,3R)-3-Hydroxybutane-1,2,3-tricarboxylate. (2S,3R)-3-Hydroxybutane-1,2,3-tricarboxylate <=> (Z)-But-2-ene-1,2,3-tricarboxylate + H2O (R04425, EC 4.2.1.99). Catalysed by aconitate hydratase A / 2-methylisocitrate dehydratase: acnA.
5. (2S,3R)-3-Hydroxybutane-1,2,3-tricarboxylate <=> Succinate. (2S,3R)-3-Hydroxybutane-1,2,3-tricarboxylate <=> Pyruvate + Succinate (R00409, EC 4.1.3.30). Catalysed by isocitrate/methylisocitrate lyase: P9875_06900; methylisocitrate lyase: prpB (P9875_19180).
6. Succinate <=> Fumarate. Reaction R02164 (sdhA, P9875_22125, sdhC, sdhD), as in step 8 of module M00009.
7. Fumarate <=> (S)-Malate. Reaction R01082 (P9875_06840, fumC), as in step 9 of module M00009.
8. (S)-Malate => Oxaloacetate. Reaction R00342 (P9875_22150), as in step 10 of module M00009. Alternatively: Reaction R00361 (mqo), as in step 10 of module M00009.

Pentose phosphate pathway, non-oxidative phase, fructose-6P => ribose-5P (module M00007, complete in this genome)
1. D-Fructose 6-phosphate + D-Glyceraldehyde 3-phosphate <=> D-Erythrose 4-phosphate + D-Xylulose 5-phosphate (R01067, EC 2.2.1.1). Catalysed by transketolase: tkt (P9875_06635), P9875_25270, P9875_25275, P9875_27760, P9875_27765.
2. D-Erythrose 4-phosphate + D-Fructose 6-phosphate <=> Sedoheptulose 7-phosphate + D-Glyceraldehyde 3-phosphate. Sedoheptulose 7-phosphate + D-Glyceraldehyde 3-phosphate <=> D-Erythrose 4-phosphate + D-Fructose 6-phosphate (R08575, EC 2.2.1.2). Catalysed by transaldolase: tal (P9875_16560), tal (P9875_23670).
3. Sedoheptulose 7-phosphate + D-Glyceraldehyde 3-phosphate <=> D-Ribose 5-phosphate + D-Xylulose 5-phosphate (R01641, EC 2.2.1.1). Catalysed by transketolase: tkt, P9875_25270, P9875_25275, P9875_27760, P9875_27765.
4. D-Xylulose 5-phosphate <=> D-Ribulose 5-phosphate. D-Ribulose 5-phosphate <=> D-Xylulose 5-phosphate (R01529, EC 5.1.3.1). Catalysed by ribulose-phosphate 3-epimerase: rpe (P9875_04530).
5. D-Ribulose 5-phosphate <=> D-Ribose 5-phosphate. D-Ribose 5-phosphate <=> D-Ribulose 5-phosphate (R01056, EC 5.3.1.6). Catalysed by ribose 5-phosphate isomerase A: rpiA (P9875_23410).

Glyoxylate cycle (module M00012, complete in this genome)
1. Acetyl-CoA + Oxaloacetate <=> Citrate. Reaction R00351 (P9875_15940, gltA, prpC), as in step 1 of module M00009.
2. Citrate => cis-Aconitate. Reaction R01325 (acnA), as in step 2 of module M00009.
3. cis-Aconitate => Isocitrate. Reaction R01900 (acnA), as in step 2 of module M00009.
4. Isocitrate => Glyoxylate. Isocitrate <=> Succinate + Glyoxylate (R00479, EC 4.1.3.1). Catalysed by isocitrate/methylisocitrate lyase: P9875_06900.
5. Acetyl-CoA + Glyoxylate <=> (S)-Malate. (S)-Malate + CoA <=> Acetyl-CoA + H2O + Glyoxylate (R00472, EC 2.3.3.9). Catalysed by malate synthase: aceB (P9875_17850).
6. (S)-Malate <=> Oxaloacetate. Reaction R00342 (P9875_22150), as in step 10 of module M00009.

Glycine cleavage system (module M00621, complete in this genome)
1. Glycine + Lipoylprotein <=> [Protein]-S8-aminomethyldihydrolipoyllysine + CO2 (R03425, EC 1.4.4.2). Catalysed by glycine cleavage system P protein (glycine dehydrogenase): gcvP (P9875_13830).
2. [Protein]-S8-aminomethyldihydrolipoyllysine + Tetrahydrofolate <=> Dihydrolipoylprotein + 5,10-Methylenetetrahydrofolate + Ammonia (R04125, EC 2.1.2.10). Catalysed by glycine cleavage system T protein (aminomethyltransferase): gcvT (P9875_13840).
3. Dihydrolipoylprotein => Lipoylprotein. Dihydrolipoylprotein + NAD+ <=> Lipoylprotein + NADH + H+ (R03815, EC 1.8.1.4). Catalysed by dihydrolipoyl dehydrogenase: P9875_00485, lpdA.
4. From the substrate of step 2: Glycine + Tetrahydrofolate => Ammonia + 5,10-Methylenetetrahydrofolate. Glycine + Tetrahydrofolate + NAD+ <=> 5,10-Methylenetetrahydrofolate + Ammonia + CO2 + NADH + H+ (R01221, EC 1.4.1.27). Catalysed by glycine cleavage system P protein (glycine dehydrogenase): gcvP; dihydrolipoyl dehydrogenase: P9875_00485, lpdA; glycine cleavage system T protein (aminomethyltransferase): gcvT; glycine cleavage system H protein: gcvH (P9875_13835).

Serine biosynthesis, glycerate-3P => serine (module M00020, complete in this genome)
1. 3-Phospho-D-glycerate => 3-Phosphonooxypyruvate. 3-Phospho-D-glycerate + NAD+ <=> 3-Phosphonooxypyruvate + NADH + H+ (R01513, EC 1.1.1.95). Catalysed by D-3-phosphoglycerate dehydrogenase / 2-oxoglutarate reductase: P9875_00280.
2. 3-Phosphonooxypyruvate => O-Phospho-L-serine. O-Phospho-L-serine + 2-Oxoglutarate <=> 3-Phosphonooxypyruvate + L-Glutamate (R04173, EC 2.6.1.52). Catalysed by phosphoserine aminotransferase: serC (P9875_08100).
3. O-Phospho-L-serine => L-Serine. O-Phospho-L-serine + H2O <=> L-Serine + Orthophosphate (R00582, EC 3.1.3.3). Catalysed by phosphoserine phosphatase: serB (P9875_18470).

Cysteine biosynthesis, serine => cysteine (module M00021, complete in this genome)
1. L-Serine => O-Acetyl-L-serine. L-Serine + Acetyl-CoA <=> O-Acetyl-L-serine + CoA (R00586, EC 2.3.1.30). Catalysed by serine O-acetyltransferase: P9875_03985, cysE (P9875_11620), P9875_12350.
2. O-Acetyl-L-serine + Hydrogen sulfide => L-Cysteine. O-Acetyl-L-serine + Hydrogen sulfide <=> L-Cysteine + Acetate (R00897, EC 2.5.1.47). Catalysed by cysteine synthase: cysK (P9875_27200).

Phosphate acetyltransferase-acetate kinase pathway, acetyl-CoA => acetate (module M00579, complete in this genome)
1. Acetyl-CoA <=> Acetyl phosphate. Acetyl-CoA + Orthophosphate <=> CoA + Acetyl phosphate (R00230, EC 2.3.1.8). Catalysed by phosphate acetyltransferase: pta (P9875_10760), P9875_26525.
2. Acetyl phosphate <=> Acetate. ATP + Acetate <=> ADP + Acetyl phosphate (R00315, EC 2.7.2.1). Catalysed by acetate kinase: P9875_26520.

Reductive pentose phosphate cycle (Calvin cycle) (module M00165, partly present)
1. CO2 + D-Ribulose 1,5-bisphosphate => 3-Phospho-D-glycerate. Reaction R00024. No gene is listed for this step.
2. 3-Phospho-D-glycerate <=> 3-Phospho-D-glyceroyl phosphate. Reaction R01512 (P9875_27280), as in step 7 of module M00001.
3. 3-Phospho-D-glyceroyl phosphate <=> D-Glyceraldehyde 3-phosphate. Reaction R01061 (gap), as in step 6 of module M00001.
4. D-Glyceraldehyde 3-phosphate <=> Glycerone phosphate. Reaction R01015 (tpiA), as in step 5 of module M00001.
5. D-Glyceraldehyde 3-phosphate + Glycerone phosphate <=> D-Fructose 1,6-bisphosphate. Reaction R01068 (fba), as in step 4 of module M00001.
6. D-Fructose 1,6-bisphosphate => D-Fructose 6-phosphate. D-Fructose 1,6-bisphosphate + H2O <=> D-Fructose 6-phosphate + Orthophosphate (R00762, EC 3.1.3.11). Catalysed by fructose-1,6-bisphosphatase I: P9875_25045.
7. D-Fructose 6-phosphate + D-Glyceraldehyde 3-phosphate <=> D-Erythrose 4-phosphate + D-Xylulose 5-phosphate. Reaction R01067 (tkt, P9875_25270, P9875_25275, P9875_27760, P9875_27765), as in step 1 of module M00007.
8. D-Erythrose 4-phosphate + Glycerone phosphate => Sedoheptulose 1,7-bisphosphate. Sedoheptulose 1,7-bisphosphate <=> Glycerone phosphate + D-Erythrose 4-phosphate (R01829, EC 4.1.2.13). Catalysed by fructose-bisphosphate aldolase, class II: fba.
9. From the product of step 7: D-Erythrose 4-phosphate + D-Fructose 6-phosphate <=> Sedoheptulose 7-phosphate + D-Glyceraldehyde 3-phosphate. Reaction R08575 (tal), as in step 2 of module M00007.
10. From the product of step 8: Sedoheptulose 1,7-bisphosphate => Sedoheptulose 7-phosphate. Reaction R01845. No gene is listed for this step.
11. Sedoheptulose 7-phosphate + D-Glyceraldehyde 3-phosphate <=> D-Ribose 5-phosphate + D-Xylulose 5-phosphate. Reaction R01641 (tkt, P9875_25270, P9875_25275, P9875_27760, P9875_27765), as in step 3 of module M00007.
12. D-Ribose 5-phosphate <=> D-Ribulose 5-phosphate. Reaction R01056 (rpiA), as in step 5 of module M00007.
13. From the product of step 11: D-Xylulose 5-phosphate <=> D-Ribulose 5-phosphate. Reaction R01529 (rpe), as in step 4 of module M00007.
14. D-Ribulose 5-phosphate => D-Ribulose 1,5-bisphosphate. Reaction R01523. No gene is listed for this step.

Pentose phosphate pathway (Pentose phosphate cycle) (module M00004, partly present)
1. beta-D-Glucose 6-phosphate => D-Glucono-1,5-lactone 6-phosphate. beta-D-Glucose 6-phosphate + NADP+ <=> D-Glucono-1,5-lactone 6-phosphate + NADPH + H+ (R02736, EC 1.1.1.363, 1.1.1.49). Catalysed by glucose-6-phosphate 1-dehydrogenase: zwf (P9875_23565). Alternatively: beta-D-Glucose 6-phosphate + NAD+ <=> D-Glucono-1,5-lactone 6-phosphate + NADH + H+ (R10907, EC 1.1.1.363). Catalysed by glucose-6-phosphate 1-dehydrogenase: zwf.
2. D-Glucono-1,5-lactone 6-phosphate => 6-Phospho-D-gluconate. Reaction R02035. No gene is listed for this step.
3. 6-Phospho-D-gluconate => D-Ribulose 5-phosphate. Reaction R01528 or R10221. No gene is listed for this step.
4. D-Ribulose 5-phosphate <=> D-Xylulose 5-phosphate. Reaction R01529 (rpe), as in step 4 of module M00007.
5. From the product of step 3: D-Ribulose 5-phosphate <=> D-Ribose 5-phosphate. Reaction R01056 (rpiA), as in step 5 of module M00007.
6. D-Ribose 5-phosphate + D-Xylulose 5-phosphate <=> Sedoheptulose 7-phosphate + D-Glyceraldehyde 3-phosphate. Reaction R01641 (tkt, P9875_25270, P9875_25275, P9875_27760, P9875_27765), as in step 3 of module M00007.
7. Sedoheptulose 7-phosphate + D-Glyceraldehyde 3-phosphate <=> D-Erythrose 4-phosphate + D-Fructose 6-phosphate. Reaction R08575 (tal), as in step 2 of module M00007.
8. D-Erythrose 4-phosphate + D-Xylulose 5-phosphate <=> D-Fructose 6-phosphate + D-Glyceraldehyde 3-phosphate. Reaction R01067 (tkt, P9875_25270, P9875_25275, P9875_27760, P9875_27765), as in step 1 of module M00007.
9. D-Fructose 6-phosphate <=> alpha-D-Glucose 6-phosphate. Reaction R13199 (pgi), as in step 2 of module M00001.
10. alpha-D-Glucose 6-phosphate <=> beta-D-Glucose 6-phosphate (R02739, EC 5.3.1.9). Catalysed by glucose-6-phosphate isomerase: pgi.

Formaldehyde assimilation, serine pathway (module M00346, partly present)
1. Glycine => L-Serine. 5,10-Methylenetetrahydrofolate + Glycine + H2O <=> Tetrahydrofolate + L-Serine (R00945, EC 2.1.2.1). Catalysed by glycine hydroxymethyltransferase: glyA (P9875_09410).
2. L-Serine => Hydroxypyruvate. Reaction R00588. No gene is listed for this step.
3. Hydroxypyruvate => D-Glycerate. D-Glycerate + NAD+ <=> Hydroxypyruvate + NADH + H+ (R01388, EC 1.1.1.29). Catalysed by glycerate dehydrogenase: P9875_19685.
4. D-Glycerate => 2-Phospho-D-glycerate. D-Glycerate + ATP <=> 2-Phospho-D-glycerate + ADP (R08572, EC 2.7.1.165). Catalysed by glycerate 2-kinase: P9875_09985.
5. 2-Phospho-D-glycerate <=> Phosphoenolpyruvate. Reaction R00658 (eno), as in step 9 of module M00001.
6. Phosphoenolpyruvate => Oxaloacetate. Orthophosphate + Oxaloacetate <=> H2O + Phosphoenolpyruvate + CO2 (R00345, EC 4.1.1.31). Catalysed by phosphoenolpyruvate carboxylase: ppc (P9875_10600), ppc (P9875_17285).
7. Oxaloacetate <=> (S)-Malate. Reaction R00342 (P9875_22150), as in step 10 of module M00009.
8. (S)-Malate => L-Malyl-CoA. Reaction R01256. No gene is listed for this step.
9. L-Malyl-CoA <=> Glyoxylate. Reaction R00473. No gene is listed for this step.
10. Glyoxylate => Glycine. Reaction R00588. No gene is listed for this step.

Semi-phosphorylative Entner-Doudoroff pathway, gluconate => glycerate-3P (module M00308, partly present)
1. D-Gluconic acid => 2-Dehydro-3-deoxy-D-gluconate. Reaction R01538. No gene is listed for this step.
2. 2-Dehydro-3-deoxy-D-gluconate => 2-Dehydro-3-deoxy-6-phospho-D-gluconate. ATP + 2-Dehydro-3-deoxy-D-gluconate <=> ADP + 2-Dehydro-3-deoxy-6-phospho-D-gluconate (R01541, EC 2.7.1.45). Catalysed by 2-dehydro-3-deoxygluconokinase: P9875_18335.
3. 2-Dehydro-3-deoxy-6-phospho-D-gluconate <=> D-Glyceraldehyde 3-phosphate + Pyruvate (R05605, EC 4.1.2.14). Catalysed by 2-dehydro-3-deoxyphosphogluconate aldolase / (4S)-4-hydroxy-2-oxoglutarate aldolase: P9875_01775, eda (P9875_23535).
4. D-Glyceraldehyde 3-phosphate <=> 3-Phospho-D-glyceroyl phosphate. Reaction R01061 (gap), as in step 6 of module M00001.
5. 3-Phospho-D-glyceroyl phosphate <=> 3-Phospho-D-glycerate. Reaction R01512 (P9875_27280), as in step 7 of module M00001.

Further reactions
- Acetyl-CoA => Malonyl-CoA. ATP + Acetyl-CoA + HCO3- <=> ADP + Orthophosphate + Malonyl-CoA (R00742, EC 6.4.1.2). Catalysed by acetyl-CoA carboxylase, biotin carboxylase subunit: accC (P9875_26185); acetyl-CoA carboxylase carboxyl transferase subunit alpha: P9875_11715; acetyl-CoA carboxylase carboxyl transferase subunit beta: accD (P9875_22785); acetyl-CoA carboxylase biotin carboxyl carrier protein: accB (P9875_26180).
- (S)-3-Hydroxybutanoyl-CoA <=> Acetoacetyl-CoA. (S)-3-Hydroxybutanoyl-CoA + NAD+ <=> Acetoacetyl-CoA + NADH + H+ (R01975, EC 1.1.1.35). Catalysed by 3-hydroxyacyl-CoA dehydrogenase: P9875_03810, P9875_16640.
- Acetoacetyl-CoA <=> Acetyl-CoA. 2 Acetyl-CoA <=> CoA + Acetoacetyl-CoA (R00238, EC 2.3.1.16, 2.3.1.9). Catalysed by acetyl-CoA C-acetyltransferase: P9875_00790, P9875_02100, P9875_16605.
- Pyruvate => Phosphoenolpyruvate. ATP + Pyruvate + H2O <=> AMP + Phosphoenolpyruvate + Orthophosphate (R00199, EC 2.7.9.2). Catalysed by pyruvate, water dikinase: ppsA (P9875_13995).
- Acetoacetyl-CoA <=> (R)-3-Hydroxybutanoyl-CoA. (R)-3-Hydroxybutanoyl-CoA + NADP+ <=> Acetoacetyl-CoA + NADPH + H+ (R01977, EC 1.1.1.36). Catalysed by acetoacetyl-CoA reductase: phbB (P9875_02105), phbB (P9875_10315).
- Hydrogen peroxide => Oxygen. 2 Hydrogen peroxide <=> Oxygen + 2 H2O (R00009, EC 1.11.1.6). Catalysed by catalase: P9875_04940, P9875_15735, P9875_24960.
- Acetate => Acetyl-CoA. ATP + Acetate + CoA <=> AMP + Diphosphate + Acetyl-CoA (R00235, EC 6.2.1.1). Catalysed by acetyl-CoA synthetase: acs (P9875_06850).
- 10-Formyltetrahydrofolate => 5,10-Methenyltetrahydrofolate. 5,10-Methenyltetrahydrofolate + H2O <=> 10-Formyltetrahydrofolate + H+ (R01655, EC 3.5.4.9). Catalysed by methylenetetrahydrofolate dehydrogenase (NADP+) / methenyltetrahydrofolate cyclohydrolase: folD (P9875_24570).
- 5,10-Methenyltetrahydrofolate => 5,10-Methylenetetrahydrofolate. 5,10-Methylenetetrahydrofolate + NADP+ <=> 5,10-Methenyltetrahydrofolate + NADPH (R01220, EC 1.5.1.5). Catalysed by methylenetetrahydrofolate dehydrogenase (NADP+) / methenyltetrahydrofolate cyclohydrolase: folD.
- 5,10-Methylenetetrahydrofolate => 5-Methyltetrahydrofolate. 5-Methyltetrahydrofolate + NAD+ <=> 5,10-Methylenetetrahydrofolate + NADH + H+ (R07168, EC 1.5.1.54). Catalysed by methylenetetrahydrofolate reductase (NADH): P9875_01465, metF (P9875_02765).
- Propanoyl-CoA => Propenoyl-CoA. Electron-transferring flavoprotein + Propanoyl-CoA <=> Reduced electron-transferring flavoprotein + Propenoyl-CoA (R04432, EC 1.3.8.1). Catalysed by butyryl-CoA dehydrogenase: P9875_00800.
- 3-Oxopropanoate => Acetyl-CoA. 3-Oxopropanoate + CoA + NAD+ <=> Acetyl-CoA + CO2 + NADH + H+ (R00705, EC 1.2.1.18, 1.2.1.27). Catalysed by malonate-semialdehyde dehydrogenase (acetylating) / methylmalonate-semialdehyde dehydrogenase: P9875_06240, P9875_13075, P9875_13235, P9875_27950.
- 3-Oxopropanoate => Acetyl-CoA. 3-Oxopropanoate + CoA + NADP+ <=> Acetyl-CoA + CO2 + NADPH + H+ (R00706, EC 1.2.1.18). Catalysed by malonate-semialdehyde dehydrogenase (acetylating) / methylmalonate-semialdehyde dehydrogenase: P9875_06240, P9875_13075, P9875_13235, P9875_27950.
- 6-Phospho-D-gluconate => 2-Dehydro-3-deoxy-6-phospho-D-gluconate. 6-Phospho-D-gluconate <=> 2-Dehydro-3-deoxy-6-phospho-D-gluconate + H2O (R02036, EC 4.2.1.12). Catalysed by phosphogluconate dehydratase: edd (P9875_23540).
- (S)-Malate <=> Pyruvate + CO2. (S)-Malate + NADP+ <=> Pyruvate + CO2 + NADPH + H+ (R00216, EC 1.1.1.40). Catalysed by malate dehydrogenase (oxaloacetate-decarboxylating)(NADP+): P9875_27115.
- D-Ribose 5-phosphate <=> 5-Phospho-alpha-D-ribose 1-diphosphate. ATP + D-Ribose 5-phosphate <=> AMP + 5-Phospho-alpha-D-ribose 1-diphosphate (R01049, EC 2.7.6.1). Catalysed by ribose-phosphate pyrophosphokinase: P9875_03525.
- 2-Oxoglutarate <=> L-Glutamate. L-Glutamate + NADP+ + H2O <=> 2-Oxoglutarate + Ammonia + NADPH + H+ (R00248, EC 1.4.1.3). Catalysed by glutamate dehydrogenase (NAD(P)+): P9875_27680.
- Pyruvate => Acetyl-CoA. Pyruvate + CoA + NAD+ <=> Acetyl-CoA + CO2 + NADH + H+ (R00209, EC 1.2.1.104). Catalysed by pyruvate dehydrogenase E1 component: aceE (P9875_18785), aceE (P9875_24565); dihydrolipoyl dehydrogenase: P9875_00485, lpdA; pyruvate dehydrogenase E2 component (dihydrolipoyllysine-residue acetyltransferase): aceF (P9875_24560).
- Butanoyl-CoA => Crotonoyl-CoA. Butanoyl-CoA + FAD <=> FADH2 + Crotonoyl-CoA (R01175, EC 1.3.8.1). Catalysed by butyryl-CoA dehydrogenase: P9875_00800.
- (S)-3-Hydroxybutanoyl-CoA <=> Acetoacetyl-CoA. (S)-3-Hydroxybutanoyl-CoA + NADP+ <=> Acetoacetyl-CoA + NADPH + H+ (R01976, EC 1.1.1.157). Catalysed by 3-hydroxybutyryl-CoA dehydrogenase: paaC (P9875_26760).
- 2-Oxoglutarate => Succinyl-CoA. 2-Oxoglutarate + CoA + NAD+ <=> Succinyl-CoA + CO2 + NADH + H+ (R08549, EC 1.2.1.105). Catalysed by 2-oxoglutarate dehydrogenase E1 component: P9875_22095; dihydrolipoyl dehydrogenase: P9875_00485, lpdA; 2-oxoglutarate dehydrogenase E2 component (dihydrolipoamide succinyltransferase): odhB.
- alpha-D-Glucose 6-phosphate <=> beta-D-Fructose 6-phosphate (R02740, EC 5.3.1.9). Catalysed by glucose-6-phosphate isomerase: pgi.
- L-Serine => Ammonia + Pyruvate. L-Serine <=> Pyruvate + Ammonia (R00220, EC 4.3.1.17, 4.3.1.19). Catalysed by L-serine dehydratase: P9875_14970; threonine dehydratase: ilvA (P9875_03695); L-serine/L-threonine ammonia-lyase: P9875_19975.
- Formate => CO2. Formate + NAD+ <=> H+ + CO2 + NADH (R00519, EC 1.17.1.9). Catalysed by formate dehydrogenase major subunit: fdnG (P9875_20325); formate dehydrogenase iron-sulfur subunit: fdxH (P9875_20320); formate dehydrogenase subunit gamma: P9875_20315.
- D-Gluconic acid => 6-Phospho-D-gluconate. ATP + D-Gluconic acid <=> ADP + 6-Phospho-D-gluconate (R01737, EC 2.7.1.12). Catalysed by gluconokinase: P9875_12465.
- Formaldehyde => Formate. S-Formylglutathione + H2O <=> Formate + Glutathione (R00527, EC 3.1.2.12). Catalysed by S-formylglutathione hydrolase: fghA (P9875_12535).
- Formaldehyde => Formate. S-(Hydroxymethyl)glutathione + NAD+ <=> S-Formylglutathione + NADH + H+ (R06983, EC 1.1.1.284). Catalysed by S-(hydroxymethyl)glutathione dehydrogenase / alcohol dehydrogenase: P9875_04180, P9875_05160.
- Links beta-D-Glucose and D-Glucono-1,5-lactone. beta-D-Glucose + NAD+ <=> D-Glucono-1,5-lactone + NADH + H+ (R01520, EC 1.1.1.47). Catalysed by glucose 1-dehydrogenase: P9875_07125.
- Links beta-D-Glucose and D-Glucono-1,5-lactone. beta-D-Glucose + NADP+ <=> D-Glucono-1,5-lactone + NADPH + H+ (R01521, EC 1.1.1.47). Catalysed by glucose 1-dehydrogenase: P9875_07125.

Modules complete in this genome
- Serine biosynthesis, glycerate-3P => serine (M00020)
- Cysteine biosynthesis, serine => cysteine (M00021)
- Citrate cycle, first carbon oxidation, oxaloacetate => 2-oxoglutarate (M00010)
- Citrate cycle, second carbon oxidation, 2-oxoglutarate => oxaloacetate (M00011)
- Glyoxylate cycle (M00012)
- Glycolysis, core module involving three-carbon compounds (M00002)
- PRPP biosynthesis, ribose-5P => PRPP (M00005)
- Glycolysis (Embden-Meyerhof pathway), glucose => pyruvate (M00001)
- Pentose phosphate pathway, non-oxidative phase, fructose-6P => ribose-5P (M00007)
- Citrate cycle (TCA cycle, Krebs cycle) (M00009)
- Glycine cleavage system (M00621)
- Phosphate acetyltransferase-acetate kinase pathway, acetyl-CoA => acetate (M00579)
- CAM (Crassulacean acid metabolism), dark (M00168)
- Pyruvate oxidation, pyruvate => acetyl-CoA (M00307)
- Methylcitrate cycle (M00982)
